# Cardiolipin Biosynthesis CL(18:0/20:3(11Z,14Z,17Z)/18:4(6Z,9Z,12Z,15Z)/20:5(5Z,8Z,11Z,14Z,17Z)) (SMP0247983)

Organism: Homo sapiens
Category: Metabolite Pathway / Metabolic

## Description
Cardiolipin (CL) is an important component of the inner mitochondrial membrane where it constitutes about 20% of the total lipid composition. It is essential for the optimal function of numerous enzymes that are involved in mitochondrial energy metabolism (Wikipedia). Cardiolipin biosynthesis occurs mainly in the mitochondria, but there also exists an alternative synthesis route for CDP-diacylglycerol that takes place in the endoplasmic reticulum. This second route may supplement this pathway. All membrane-localized enzymes are coloured dark green in the image. First, dihydroxyacetone phosphate (or glycerone phosphate) from glycolysis is used by the cytosolic enzyme glycerol-3-phosphate dehydrogenase [NAD(+)] to synthesize sn-glycerol 3-phosphate. Second, the mitochondrial outer membrane enzyme glycerol-3-phosphate acyltransferase esterifies an acyl-group to the sn-1 position of sn-glycerol 3-phosphate to form 1-acyl-sn-glycerol 3-phosphate (lysophosphatidic acid or LPA). Third, the enzyme 1-acyl-sn-glycerol-3-phosphate acyltransferase converts LPA into phosphatidic acid (PA or 1,2-diacyl-sn-glycerol 3-phosphate) by esterifying an acyl-group to the sn-2 position of the glycerol backbone. PA is then transferred to the inner mitochondrial membrane to continue cardiolipin synthesis. Fourth, magnesium-dependent phosphatidate cytidylyltransferase catalyzes the conversion of PA into CDP-diacylglycerol. Fifth, CDP-diacylglycerol--glycerol-3-phosphate 3-phosphatidyltransferase synthesizes phosphatidylglycerophosphate (PGP). Sixth, phosphatidylglycerophosphatase and protein-tyrosine phosphatase dephosphorylates PGP to form phosphatidylglycerol (PG). Last, cardiolipin synthase catalyzes the synthesis of cardiolipin by transferring a phosphatidyl group from a second CDP-diacylglycerol to PG. It requires a divalent metal cation cofactor.

## Proteins
Glycerol-3-phosphate dehydrogenase [NAD(+)], cytoplasmic (GPD1, P21695); 1-Acyl-sn-glycerol-3-phosphate acyltransferase epsilon (AGPAT5, Q9NUQ2); Phosphatidate cytidylyltransferase 2 (CDS2, O95674); CDP-diacylglycerol--glycerol-3-phosphate 3-phosphatidyltransferase, mitochondrial (PGS1, Q32NB8); Phosphatidylglycerophosphatase and protein-tyrosine phosphatase 1 (PTPMT1, Q8WUK0); Cardiolipin synthase (CRLS1, Q9UJA2); Glycerol-3-phosphate acyltransferase

## Genes in the diagram
GPAM

## Metabolites
Coenzyme A; Cytidine monophosphate; Cytidine triphosphate; Dihydroxyacetone phosphate; Eicosatrienoyl-CoA; Glycerol 3-phosphate; Heptadecanoyl-CoA; Hydrogen Ion; LysoPA(18:0/0:0); NAD; NADH; PG(16:0/16:0); Phosphate; Pyrophosphate; Water

## Reactions among these elements
1. Dihydroxyacetone phosphate + NADH => Glycerol 3-phosphate + NAD; catalysed by Glycerol-3-phosphate dehydrogenase [NAD(+)], cytoplasmic (GPD1)

## References
PMID 16678169, PMID 21173190, PMID 22409430, PMID 18238778, PMID 16460752, PMID 24549054, PMID 7772607, PMID 14702039, PMID 17974005